Beta oxidation of unsaturated fatty acids (n-7) (mitochondrial) in Homo sapiens
Subsystem of blankName (saracardoso/Metabolic_Models), a genome-scale metabolic model of Homo sapiens. It holds 17 reactions and 14 genes.

- (13Z)-eicosenoyl-CoA + FAD => FADH2 + trans,cis-2,13-eicosadienoyl-CoA in the mitochondria. MAR03240 (EC 1.3.8.7, 1.3.8.8, 1.3.8.9, 1.3.99.-), encoded by ACADVL or ACADL or ACADM or ACAD9.
- H2O + trans,cis-2,13-eicosadienoyl-CoA => 3(S)-hydroxy-13-cis-eicosenoyl-CoA in the mitochondria. MAR03241 (EC 4.2.1.17), encoded by HADHA and EHHADH and ECHS1.
- 3(S)-hydroxy-13-cis-eicosenoyl-CoA + NAD+ => 3-oxo-13-cis-eicosenoyl-CoA + H+ + NADH in the mitochondria. MAR03242 (EC 1.1.1.35, 1.1.1.211), encoded by HSD17B10 and HADHA and HADH.
- 3-oxo-13-cis-eicosenoyl-CoA + CoA => acetyl-CoA + cis-vaccenoyl-CoA in the mitochondria. MAR03243 (EC 2.3.1.16, 1.1.1.211), encoded by HADHA and HADHB and ACAA2.
- cis-vaccenoyl-CoA + FAD => FADH2 + trans,cis-octadeca-2,11-dienoyl-CoA in the mitochondria. MAR03244 (EC 1.3.8.7, 1.3.8.8, 1.3.8.9, 1.3.99.-), encoded by ACADVL or ACADL or ACADM or ACAD9.
- H2O + trans,cis-octadeca-2,11-dienoyl-CoA => (S)-3-hydroxy-11-cis-octadecenoyl-CoA in the mitochondria. MAR03245 (EC 4.2.1.17), encoded by HADHA and EHHADH and ECHS1.
- (S)-3-hydroxy-11-cis-octadecenoyl-CoA + NAD+ => 3-oxo-11-cis-octadecenoyl-CoA + H+ + NADH in the mitochondria. MAR03246 (EC 1.1.1.35, 1.1.1.211), encoded by HSD17B10 and HADHA and HADH.
- 3-oxo-11-cis-octadecenoyl-CoA + CoA => acetyl-CoA + palmitoleoyl-CoA in the mitochondria. MAR03247 (EC 2.3.1.16, 1.1.1.211), encoded by HADHA and HADHB and ACAA2.
- FAD + palmitoleoyl-CoA => FADH2 + trans,cis-hexadeca-2,9-dienoyl-CoA in the mitochondria. MAR03250 (EC 1.3.8.7, 1.3.8.8, 1.3.8.9, 1.3.99.-), encoded by ACADVL or ACADL or ACADM or ACAD9. PMID 1047780, 8973539, 11135616.
- H2O + trans,cis-hexadeca-2,9-dienoyl-CoA => (S)-3-hydroxypalmitoleoyl-CoA in the mitochondria. MAR03252 (EC 4.2.1.17), encoded by HADHA and EHHADH and ECHS1. PMID 9920399, 10407780, 9568246, 7923814.
- (S)-3-hydroxypalmitoleoyl-CoA + NAD+ => 3-oxopalmitoleoyl-CoA + H+ + NADH in the mitochondria. MAR03254 (EC 1.1.1.35, 1.1.1.211), encoded by HSD17B10 and HADHA and HADH. PMID 7923814, 8319713, 11427448, 9920399.
- 3-oxopalmitoleoyl-CoA + CoA => (7Z)-tetradecenoyl-CoA + acetyl-CoA in the mitochondria. MAR03256 (EC 2.3.1.16, 1.1.1.211), encoded by HADHA and HADHB and ACAA2. PMID 7923814, 9920399, 9568246.
- (7Z)-tetradecenoyl-CoA + FAD => FADH2 + trans,cis-myristo-2,7-dienoyl-CoA in the mitochondria. MAR03258 (EC 1.3.8.7, 1.3.8.8, 1.3.8.9, 1.3.99.-), encoded by ACADVL or ACADL or ACADM or ACAD9. PMID 1047780, 8973539, 11135616.
- H2O + trans,cis-myristo-2,7-dienoyl-CoA => cis-(3S)-hydroxytetradec-7-enoyl-CoA in the mitochondria. MAR03260 (EC 4.2.1.17), encoded by HADHA and EHHADH and ECHS1. PMID 9568246, 7923814, 9920399, 10407780.
- cis-(3S)-hydroxytetradec-7-enoyl-CoA + NAD+ => 3-oxomyrist-7-enoyl-CoA + H+ + NADH in the mitochondria. MAR03262 (EC 1.1.1.35, 1.1.1.211), encoded by HSD17B10 and HADHA and HADH. PMID 8319713, 11427448, 9920399, 7923814.
- 3-oxomyrist-7-enoyl-CoA + CoA => (5Z)-dodecenoyl-CoA + acetyl-CoA in the mitochondria. MAR03264 (EC 2.3.1.16, 1.1.1.211), encoded by HADHA and HADHB and ACAA2. PMID 9920399, 9568246, 7923814.
- (2E)-dodecenoyl-CoA <=> (5Z)-dodecenoyl-CoA in the mitochondria. MAR03272 (EC 5.3.3.8, 5.3.3.-), encoded by ECH1 or ECI1 or ECI2. PMID 8486162.